One subsystem of AGORA 1.03 Pseudomonas nitroreducens HBP1, a genome-scale metabolic model of Pseudomonas nitroreducens HBP1: 12 reactions and 14 genes.

reaction | equation | compartment | EC | gene rule | PMID
adenylsuccinate lyase | N6-(1,2-Dicarboxyethyl)-AMP <-> AMP + Fumarate | cytosol | 4.3.2.2 | g.214879.CDS.4424 or g.214879.CDS.4424 | -
adenylosuccinate lyase | (S)-2-[5-Amino-1-(5-phospho-D-ribosyl)imidazole-4-carboxamido]succinate <-> 5-Amino-1-(5-Phospho-D-ribosyl)imidazole-4-carboxamide + Fumarate | cytosol | 4.3.2.2 | g.214879.CDS.4424 or g.214879.CDS.4424 | -
Phosphoribosylaminoimidazolecarboxamide Formyltransferase | 10-Formyltetrahydrofolate + 5-Amino-1-(5-Phospho-D-ribosyl)imidazole-4-carboxamide <-> 5-Formamido-1-(5-phospho-D-ribosyl)imidazole-4-carboxamide + 5,6,7,8-Tetrahydrofolate | cytosol | 2.1.2.3 | g.214879.CDS.5727 and g.214879.CDS.5727 | -
IMP Cyclohydrolase | Water + IMP <-> 5-Formamido-1-(5-phospho-D-ribosyl)imidazole-4-carboxamide | cytosol | 2.1.2.3, 3.5.4.10 | g.214879.CDS.5727 and g.214879.CDS.5727 | -
Glutamine Phosphoribosyldiphosphate Amidotransferase | L-glutamine + Water + 5-Phospho-alpha-D-ribose 1-diphosphate -> L-glutamate(1-) + Diphosphate + 5-Phospho-beta-D-ribosylamine | cytosol | 2.4.2.14 | g.214879.CDS.6278 or g.214879.CDS.1438 | -
phosphoribosylglycinamide synthetase | ATP + Glycine + 5-Phospho-beta-D-ribosylamine -> ADP + N1-(5-Phospho-D-ribosyl)glycinamide + proton + hydrogenphosphate | cytosol | - | g.214879.CDS.4964 | -
phosphoribosylglycinamide formyltransferase, irreversible | 10-Formyltetrahydrofolate + N1-(5-Phospho-D-ribosyl)glycinamide -> N2-Formyl-N1-(5-phospho-D-ribosyl)glycinamide + proton + 5,6,7,8-Tetrahydrofolate | cytosol | - | g.214879.CDS.3914 or g.214879.CDS.3914 | -
Phosphoribosylformylglycinamidine Synthase | ATP + N2-Formyl-N1-(5-phospho-D-ribosyl)glycinamide + L-glutamine + Water -> ADP + 2-(Formamido)-N1-(5-phospho-D-ribosyl)acetamidine + L-glutamate(1-) + proton + hydrogenphosphate | cytosol | 6.3.5.3 | g.214879.CDS.1529 and unknown gene and g.214879.CDS.1529 | -
phosphoribosylaminoimidazole synthase | ATP + 2-(Formamido)-N1-(5-phospho-D-ribosyl)acetamidine -> ADP + 5-amino-1-(5-phospho-D-ribosyl)imidazole + 2 proton + hydrogenphosphate | cytosol | 6.3.3.1 | (g.214879.CDS.3792 or g.214879.CDS.3684) or (g.214879.CDS.3684 or g.214879.CDS.3792) | -
Phosphoribosylaminoimidazole carboxylase | 5-amino-1-(5-phospho-D-ribosyl)imidazole + ATP + Bicarbonate -> 5-amino-1-(5-phospho-D-ribosyl)imidazole-4-carboxylate + ADP + proton + hydrogenphosphate | cytosol | - | g.214879.CDS.6419 and g.214879.CDS.6190 | -
phosphoribosylaminoimidazolesuccinocarboxamide synthase | 5-amino-1-(5-phospho-D-ribosyl)imidazole-4-carboxylate + L-aspartate(1-) + ATP -> (S)-2-[5-Amino-1-(5-phospho-D-ribosyl)imidazole-4-carboxamido]succinate + ADP + proton + hydrogenphosphate | cytosol | 6.3.2.6 | (g.214879.CDS.1500 or g.214879.CDS.1685) or (g.214879.CDS.3792 or g.214879.CDS.3684) | -
GAR transformylase-T | ATP + Formate + N1-(5-Phospho-D-ribosyl)glycinamide -> ADP + N2-Formyl-N1-(5-phospho-D-ribosyl)glycinamide + proton + hydrogenphosphate | cytosol | 2.1.2, 2.1.2.- | g.214879.CDS.1427 | -

Subsystem: Purine synthesis